A KEGG organism pathway
Organism: Haloarcula marismortui ATCC 43049 (Prokaryotes > Archaea > Methanobacteriota > Haloarcula)
Projected from a reference pathway through KEGG orthologs, so not all of it need apply to this organism.

## Reactions
D-Glucose 1-phosphate => dTDP-glucose. dTTP + D-Glucose 1-phosphate <=> Diphosphate + dTDP-glucose (R02328, EC 2.7.7.24). Catalysed by glucose-1-phosphate thymidylyltransferase: rfbA (rrnAC2343), graD4b (rrnAC1960), graD4c (rrnAC3232), rffH4 (pNG7218), rffH2 (rrnAC0633), rffH3 (rrnAC3238); UDP-N-acetylglucosamine diphosphorylase / glucose-1-phosphate thymidylyltransferase / UDP-N-acetylgalactosamine diphosphorylase / glucosamine-1-phosphate N-acetyltransferase / galactosamine-1-phosphate N-acetyltransferase: rffH1 (rrnAC1081).
dTDP-glucose => dTDP-4-oxo-6-deoxy-D-glucose. dTDP-glucose <=> dTDP-4-oxo-6-deoxy-D-glucose + H2O (R06513, EC 4.2.1.46). Catalysed by dTDP-glucose 4,6-dehydratase: rfbB3 (rrnAC2178), rfbB2 (rrnAC1572), rfbB1 (rrnAC1010), rffG (rrnAC1011).

## Compounds on the reference map, across all species
D-Glucose 1-phosphate; dTDP-glucose; dTDP-4-amino-4,6-dideoxy-D-glucose; Acarbose; dTDP-4-oxo-6-deoxy-D-glucose; Validamycin A; 2-epi-5-epi-Valiolone; 2-epi-5-epi-Valiolone 7-phosphate; 5-epi-Valiolone 7-phosphate; 5-epi-Valiolone; 2-Keto-5-epi-valiolone; Valienone; Valienone 7-phosphate; Salbostatin; Cetoniacytone A; Validoxylamine A; alpha-D-Sedoheptulopyranose 7-phosphate; Acarbose 7IV-phosphate; 5-epi-Valiolol 7-phosphate; 1-epi-Valienol 7-phosphate; 1,7-Diphospho-1-epi-valienol; NDP-1-epi-valienol 7-phosphate; dTDP-acarviose-7-phosphate; 1-epi-Valienol 1-phosphate; NDP-1-epi-valienol; Salbostatin 6'-phosphate; Validamine 7-phosphate; Validone 7-phosphate; Validoxylamine A 7'-phosphate; 2-Amino-5-epi-valiolone; 2-Aminovalienone; Cetoniacytone B; Validamycin B; Valienol 1-phosphate; GDP-valienol; Valienol 7-phosphate

Name of this pathway: Acarbose and validamycin biosynthesis - Haloarcula marismortui ATCC 43049
KEGG pathway hma00525
Class: Metabolism > Biosynthesis of other secondary metabolites

## Related pathways
Pentose phosphate pathway; Amino sugar and nucleotide sugar metabolism
